A KEGG organism pathway
Organism: Streptococcus australis (Prokaryotes > Bacteria > Bacilli > Streptococcus) (part 3 of 4)
Genes are placed on KEGG's reference pathway by orthology. The organism may not use every step.

Further reactions:
Enzyme N6-(dihydrolipoyl)lysine <=> Enzyme N6-(lipoyl)lysine. Enzyme N6-(dihydrolipoyl)lysine + NAD+ <=> Enzyme N6-(lipoyl)lysine + NADH + H+ (R07618, EC 1.8.1.4). Catalysed by dihydrolipoyl dehydrogenase: acoL.
D-Fructose 6-phosphate <=> D-Mannose 6-phosphate. D-Mannose 6-phosphate <=> D-Fructose 6-phosphate (R00772, EC 5.3.1.8). Catalysed by mannose-6-phosphate isomerase: manA (NCTC3168_01138).
Pyruvate <=> L-Alanine. L-Alanine + 2-Oxoglutarate <=> Pyruvate + L-Glutamate (R00258, EC 2.6.1.2). Catalysed by alanine-synthesizing transaminase: aspC (NCTC3168_01147).
Anthraniloyl-CoA <=> 2-Methylquinolin-4-ol. Anthraniloyl-CoA + 2 Malonyl-CoA <=> 2-Methylquinolin-4-ol + 3 CO2 + 3 CoA (R12049, EC 2.3.1.-). Catalysed by acyl carrier protein: acpP (NCTC3168_00327), acp (NCTC3168_00727).
Indoleglycerol phosphate <=> Indole. Indoleglycerol phosphate <=> Indole + D-Glyceraldehyde 3-phosphate (R02340, EC 4.2.1.20). Catalysed by tryptophan synthase alpha chain: trpA; tryptophan synthase beta chain: trpB_1, trpB_2.
5,10-Methylenetetrahydrofolate <=> 5-Methyltetrahydrofolate. 5-Methyltetrahydrofolate + NAD+ <=> 5,10-Methylenetetrahydrofolate + NADH + H+ (R07168, EC 1.5.1.54). Catalysed by methylenetetrahydrofolate reductase (NADH): metF (NCTC3168_01102).
Adenosine <=> Inosine. Adenosine + H2O <=> Inosine + Ammonia (R01560, EC 3.5.4.4). Catalysed by adenosine deaminase: add (NCTC3168_01868).
Inosine <=> Hypoxanthine. Inosine + Orthophosphate <=> Hypoxanthine + alpha-D-Ribose 1-phosphate (R01863, EC 2.4.2.1). Catalysed by purine-nucleoside phosphorylase: punA; purine-nucleoside phosphorylase: deoD_2.
Thiamin monophosphate <=> Thiamine. Thiamin monophosphate + H2O <=> Thiamine + Orthophosphate (R02135, EC 3.1.3.100). Catalysed by ribosome biogenesis GTPase / thiamine phosphate phosphatase: rsgA (NCTC3168_00968).
Thiamine <=> Thiamin diphosphate. ATP + Thiamine <=> AMP + Thiamin diphosphate (R00619, EC 2.7.6.2). Catalysed by thiamine pyrophosphokinase: thiN (NCTC3168_00970).
L-Threonine <=> 2-Oxobutanoate. L-Threonine <=> 2-Oxobutanoate + Ammonia (R00996, EC 4.3.1.19). Catalysed by threonine dehydratase: ilvA (NCTC3168_00359).
(Gal)1 (GlcNAc)2 (S)1 <=> (Gal)1 (GlcNAc)1 (S)1. G13074 + H2O <=> G01391 + N-Acetyl-D-glucosamine (R07809, EC 3.2.1.52). Catalysed by hexosaminidase: nagZ2 (NCTC3168_00413), NCTC3168_00577.
(Gal)1 (GlcNAc)2 (S)2 <=> (Gal)1 (GlcNAc)1 (S)1. G13073 + H2O <=> G01391 + N-Acetyl-D-glucosamine 6-sulfate (R07810, EC 3.2.1.52). Catalysed by hexosaminidase: nagZ2, NCTC3168_00577.
O-Phospho-L-homoserine <=> L-Threonine. O-Phospho-L-homoserine + H2O <=> L-Threonine + Orthophosphate (R01466, EC 4.2.3.1). Catalysed by threonine synthase: thrC (NCTC3168_00652).
L-Serine <=> Pyruvate. L-Serine <=> Pyruvate + Ammonia (R00220, EC 4.3.1.17, 4.3.1.19). Catalysed by L-serine dehydratase: sdhA (NCTC3168_00797), sdaAB (NCTC3168_00798); threonine dehydratase: ilvA.
Decaprenol phosphate + UDP-N-acetyl-D-glucosamine <=> GlcNAc-pyrophosphoryldecaprenol. UDP-N-acetyl-D-glucosamine + Decaprenol phosphate <=> UMP + GlcNAc-pyrophosphoryldecaprenol (R12075, EC 2.7.8.35). Catalysed by UDP-GlcNAc:undecaprenyl-phosphate/decaprenyl-phosphate GlcNAc-1-phosphate transferase: tagO (NCTC3168_00351).
S-Adenosyl-L-methionine <=> S-Adenosyl-L-homocysteine. S-Adenosyl-L-methionine + DNA cytosine <=> S-Adenosyl-L-homocysteine + 5-Methylcytosine in DNA (R04858, EC 2.1.1.37). Catalysed by DNA (cytosine-5)-methyltransferase 1: hhaIM (NCTC3168_00216).
UMP <=> UDP. ATP + UMP <=> ADP + UDP (R00158, EC 2.7.4.22). Catalysed by uridylate kinase: pyrH (NCTC3168_01291).
1D-myo-Inositol 3-phosphate <=> myo-Inositol. 1D-myo-Inositol 3-phosphate + H2O <=> myo-Inositol + Orthophosphate (R01187, EC 3.1.3.25). Catalysed by myo-inositol-1(or 4)-monophosphatase: suhB (NCTC3168_01948).
Dihydrolipoylprotein <=> Lipoylprotein. Dihydrolipoylprotein + NAD+ <=> Lipoylprotein + NADH + H+ (R03815, EC 1.8.1.4). Catalysed by dihydrolipoyl dehydrogenase: acoL.
1-Acyl-sn-glycerol 3-phosphate <=> Phosphatidate. Phosphatidate + CoA <=> 1-Acyl-sn-glycerol 3-phosphate + Acyl-CoA (R02241, EC 2.3.1.51). Catalysed by 1-acyl-sn-glycerol-3-phosphate acyltransferase: plsC (NCTC3168_00073).
(S)-1-Pyrroline-5-carboxylate <=> L-Proline. L-Proline + NAD+ <=> (S)-1-Pyrroline-5-carboxylate + NADH + H+ (R01248, EC 1.5.1.2). Catalysed by pyrroline-5-carboxylate reductase: proC.
Prephenate <=> 3-(4-Hydroxyphenyl)pyruvate. Prephenate + NAD+ <=> 3-(4-Hydroxyphenyl)pyruvate + CO2 + NADH + H+ (R01728, EC 1.3.1.12). Catalysed by prephenate dehydrogenase: tyrC (NCTC3168_01538).
alpha-D-Glucose 6-phosphate <=> D-Glucose 1-phosphate. D-Glucose 1-phosphate <=> alpha-D-Glucose 6-phosphate (R00959, EC 5.4.2.2). Catalysed by phosphoglucomutase: pgmA.
Phosphatidate <=> CDP-diacylglycerol. CTP + Phosphatidate <=> Diphosphate + CDP-diacylglycerol (R01799, EC 2.7.7.41). Catalysed by phosphatidate cytidylyltransferase: cdsA (NCTC3168_00422).
L-Arogenate <=> L-Phenylalanine. L-Arogenate <=> L-Phenylalanine + H2O + CO2 (R00691, EC 4.2.1.51). Catalysed by prephenate dehydratase: pheA.
N-Acylsphingosine <=> Glucosylceramide. UDP-glucose + N-Acylsphingosine <=> UDP + Glucosylceramide (R01497, EC 2.4.1.80). Catalysed by ceramide glucosyltransferase: FNV0895 (NCTC3168_01774).
UDP-N-acetyl-alpha-D-glucosamine <=> UDP-N-acetyl-D-mannosamine (R00420, EC 5.1.3.14). Catalysed by UDP-N-acetylglucosamine 2-epimerase (non-hydrolysing): mnaA (NCTC3168_00564), wecB (NCTC3168_00864).
UDP-alpha-D-galactose <=> UDP-alpha-D-galactofuranose (R00505, EC 5.4.99.9). Catalysed by UDP-galactopyranose mutase: glf (NCTC3168_00870).
D-Ribose 5-phosphate <=> 5-Phospho-alpha-D-ribose 1-diphosphate. ATP + D-Ribose 5-phosphate <=> AMP + 5-Phospho-alpha-D-ribose 1-diphosphate (R01049, EC 2.7.6.1). Catalysed by ribose-phosphate pyrophosphokinase: prsA_2 (NCTC3168_00734), prsA2 (NCTC3168_01751).
2-Oxoadipate <=> Glutaryl-CoA. 2-Oxoadipate + CoA + NAD+ <=> Glutaryl-CoA + CO2 + NADH + H+ (R01933, EC 1.2.1.-). Catalysed by dihydrolipoyl dehydrogenase: acoL.
Malonyl-[acyl-carrier protein] + Hexadecanoyl-[acp] <=> 3-Oxostearoyl-[acp]. Hexadecanoyl-[acp] + Malonyl-[acyl-carrier protein] <=> 3-Oxostearoyl-[acp] + Acyl-carrier protein + CO2 (R07762, EC 2.3.1.179). Catalysed by 3-oxoacyl-[acyl-carrier-protein] synthase II: fabF.
3-Oxostearoyl-[acp] <=> (3R)-3-Hydroxyoctadecanoyl-[acyl-carrier protein]. 3-Oxostearoyl-[acp] + NADPH + H+ <=> (3R)-3-Hydroxyoctadecanoyl-[acyl-carrier protein] + NADP+ (R07763, EC 1.1.1.100). Catalysed by 3-oxoacyl-[acyl-carrier protein] reductase: cpnA, fabG.
(3R)-3-Hydroxyoctadecanoyl-[acyl-carrier protein] <=> (2E)-Octadecenoyl-[acp]. (3R)-3-Hydroxyoctadecanoyl-[acyl-carrier protein] <=> (2E)-Octadecenoyl-[acp] + H2O (R07764, EC 2.3.1.-, 4.2.1.-). Catalysed by 3-hydroxyacyl-[acyl-carrier-protein] dehydratase: fabZ.
(2E)-Octadecenoyl-[acp] <=> Octadecanoyl-[acyl-carrier protein]. (2E)-Octadecenoyl-[acp] + NADH + H+ <=> Octadecanoyl-[acyl-carrier protein] + NAD+ (R07765, EC 1.3.1.9). Catalysed by enoyl-[acyl-carrier protein] reductase II: fabK.
Octanoic acid <=> [Lipoyl-carrier protein E2]-N6-octanoyl-L-lysine. ATP + Octanoic acid + Lipoyl-carrier protein E2 <=> [Lipoyl-carrier protein E2]-N6-octanoyl-L-lysine + AMP + Diphosphate (R12429, EC 6.3.1.20). Catalysed by lipoate---protein ligase: lplA (NCTC3168_01714).
Retinol <=> Retinal. Retinol + NAD+ <=> Retinal + NADH + H+ (R02124, EC 1.1.1.1). Catalysed by alcohol dehydrogenase: fdm (NCTC3168_01909); alcohol dehydrogenase, propanol-preferring: adhP (NCTC3168_00311).
CoA <=> Acyl-carrier protein. CoA + Apo-[acyl-carrier protein] <=> Adenosine 3',5'-bisphosphate + Acyl-carrier protein (R01625, EC 2.7.8.7). Catalysed by holo-[acyl-carrier protein] synthase: acpS (NCTC3168_01141).
Propanoyl-CoA <=> Propanoyl phosphate. Propanoyl-CoA + Orthophosphate <=> Propanoyl phosphate + CoA (R00921, EC 2.3.1.8). Catalysed by phosphate acetyltransferase: pta.
L-Glutamate <=> L-Glutamine. L-Glutamine + H2O <=> L-Glutamate + Ammonia (R00256, EC 6.3.5.5). Catalysed by carbamoyl-phosphate synthase large subunit: carB2; carbamoyl-phosphate synthase small subunit: carA.
L-Glutamate <=> D-Glutamate (R00260, EC 5.1.1.3). Catalysed by glutamate racemase: murI (NCTC3168_01221).
Pyridoxine <=> Pyridoxine phosphate. ATP + Pyridoxine <=> ADP + Pyridoxine phosphate (R01909, EC 2.7.1.35). Catalysed by pyridoxine kinase: thiD2 (NCTC3168_00411).
Ammonia <=> Carbamoyl phosphate. ATP + Ammonia + HCO3- <=> ADP + Carbamoyl phosphate + H2O (R00150, EC 2.7.2.2). Catalysed by carbamate kinase: arcC (NCTC3168_00062).
Pyruvate <=> Acetyl phosphate. Pyruvate + Orthophosphate + Oxygen <=> Acetyl phosphate + Hydrogen peroxide + CO2 (R00207, EC 1.2.3.3). Catalysed by pyruvate oxidase: spxB (NCTC3168_01089).
Acetyl phosphate <=> Acetate. Acetyl phosphate + H2O <=> Acetate + Orthophosphate (R00317, EC 3.6.1.7). Catalysed by acylphosphatase: acyP (NCTC3168_01215).
Pyruvate <=> Acetyl-CoA. Pyruvate + CoA + NAD+ <=> Acetyl-CoA + CO2 + NADH + H+ (R00209, EC 1.2.1.104). Catalysed by pyruvate dehydrogenase E1 component subunit alpha: acoA (NCTC3168_01718); pyruvate dehydrogenase E1 component subunit beta: acoB (NCTC3168_01717); dihydrolipoyl dehydrogenase: acoL; pyruvate dehydrogenase E2 component (dihydrolipoyllysine-residue acetyltransferase): acoC (NCTC3168_01716).
Pyruvate <=> Acetyl-CoA. Acetyl-CoA + Formate <=> CoA + Pyruvate (R00212, EC 2.3.1.54). Catalysed by formate C-acetyltransferase: pfl (NCTC3168_01014).
Pyruvate <=> (S)-Lactate. (S)-Lactate + NAD+ <=> Pyruvate + NADH + H+ (R00703, EC 1.1.1.27). Catalysed by L-lactate dehydrogenase: ldh (NCTC3168_01760).
Pyruvate <=> L-Cysteine. L-Cysteine + H2O <=> Hydrogen sulfide + Pyruvate + Ammonia (R00782, EC 4.4.1.13). Catalysed by cysteine-S-conjugate beta-lyase: malY.
L-Cystine <=> Thiocysteine. L-Cystine + H2O <=> Pyruvate + Ammonia + Thiocysteine (R02408, EC 4.4.1.13). Catalysed by cysteine-S-conjugate beta-lyase: malY.
D-Alanine <=> D-Alanyl-D-alanine. ATP + 2 D-Alanine <=> ADP + Orthophosphate + D-Alanyl-D-alanine (R01150, EC 6.3.2.4). Catalysed by D-alanine-D-alanine ligase: ddlA (NCTC3168_00099).
D-Alanine <=> O-D-Alanyl-poly(ribitol phosphate). ATP + D-Alanine + Poly(ribitol phosphate) <=> AMP + Diphosphate + O-D-Alanyl-poly(ribitol phosphate) (R02718, EC 6.1.1.13). Catalysed by D-alanine--poly(phosphoribitol) ligase subunit 1: dltA (NCTC3168_00817); D-alanine--poly(phosphoribitol) ligase subunit 2: dltC (NCTC3168_00819).
L-Cysteine + [Enzyme]-cysteine <=> [Enzyme]-S-sulfanylcysteine. [Enzyme]-cysteine + L-Cysteine <=> [Enzyme]-S-sulfanylcysteine + L-Alanine (R07460, EC 2.8.1.7). Catalysed by cysteine desulfurase: iscS (NCTC3168_01752), iscS2 (NCTC3168_01857).
Phosphoenolpyruvate <=> Pyruvate. Nucleoside triphosphate + Pyruvate <=> NDP + Phosphoenolpyruvate (R02320, EC 2.7.1.40). Catalysed by pyruvate kinase: pyk.
2-Oxoglutarate <=> Succinyl-CoA. 2-Oxoglutarate + CoA + NAD+ <=> Succinyl-CoA + CO2 + NADH + H+ (R08549, EC 1.2.1.105). Catalysed by dihydrolipoyl dehydrogenase: acoL.
(S)-Malate <=> (S)-Lactate. (S)-Malate <=> (S)-Lactate + CO2 (R11074, EC 4.1.1.101). Catalysed by malolactic enzyme: mleS (NCTC3168_01064).
2-Hydroxy-6-oxoocta-2,4,7-trienoate <=> 3-Vinylcatechol. 3-Vinylcatechol + Oxygen <=> 2-Hydroxy-6-oxoocta-2,4,7-trienoate (R05404, EC 1.13.11.2). Catalysed by catechol 2,3-dioxygenase: catE.
D-Ribulose 5-phosphate <=> D-Ribitol 5-phosphate. D-Ribitol 5-phosphate + NADP+ <=> D-Ribulose 5-phosphate + NADPH + H+ (R01525, EC 1.1.1.405). Catalysed by ribitol-5-phosphate 2-dehydrogenase (NADP+): NCTC3168_00867.
GTP <=> Guanosine 3'-diphosphate 5'-triphosphate. ATP + GTP <=> AMP + Guanosine 3'-diphosphate 5'-triphosphate (R00429, EC 2.7.6.5). Catalysed by GTP diphosphokinase / guanosine-3',5'-bis(diphosphate) 3'-diphosphatase: relA_1 (NCTC3168_00460); GTP pyrophosphokinase: relA_2 (NCTC3168_01749).
Guanosine 3',5'-bis(diphosphate) <=> GDP. Guanosine 3',5'-bis(diphosphate) + H2O <=> GDP + Diphosphate (R00336, EC 3.1.7.2). Catalysed by GTP diphosphokinase / guanosine-3',5'-bis(diphosphate) 3'-diphosphatase: relA_1.
GDP <=> GTP. GTP + Pyruvate <=> GDP + Phosphoenolpyruvate (R00430, EC 2.7.1.40). Catalysed by pyruvate kinase: pyk.
Guanine <=> GMP. GMP + Diphosphate <=> Guanine + 5-Phospho-alpha-D-ribose 1-diphosphate (R01229, EC 2.4.2.22, 2.4.2.8). Catalysed by hypoxanthine phosphoribosyltransferase: hpt (NCTC3168_00760); xanthine phosphoribosyltransferase: xpt (NCTC3168_01667).
Xanthine <=> Xanthosine 5'-phosphate. Xanthosine 5'-phosphate + Diphosphate <=> Xanthine + 5-Phospho-alpha-D-ribose 1-diphosphate (R02142, EC 2.4.2.22, 2.4.2.8). Catalysed by hypoxanthine phosphoribosyltransferase: hpt; xanthine phosphoribosyltransferase: xpt.
Xanthosine <=> Xanthine. Xanthosine + Orthophosphate <=> Xanthine + alpha-D-Ribose 1-phosphate (R02297, EC 2.4.2.1). Catalysed by purine-nucleoside phosphorylase: punA; purine-nucleoside phosphorylase: deoD_2.
dGTP <=> dGMP. dGTP + H2O <=> dGMP + Diphosphate (R01855, EC 3.6.1.-). Catalysed by XTP/dITP diphosphohydrolase: rdgB (NCTC3168_01222).
Deoxyguanosine <=> Guanine. Deoxyguanosine + Orthophosphate <=> Guanine + 2-Deoxy-D-ribose 1-phosphate (R01969, EC 2.4.2.1). Catalysed by purine-nucleoside phosphorylase: punA; purine-nucleoside phosphorylase: deoD_2.
GTP <=> dGTP. GTP + Formate <=> dGTP + CO2 + H2O (R11633, EC 1.1.98.6). Catalysed by ribonucleoside-triphosphate reductase (formate): nrdD_1 (NCTC3168_00656).
Dihydrofolate <=> Folate. Dihydrofolate + NAD+ <=> Folate + NADH + H+ (R02235, EC 1.5.1.3). Catalysed by dihydrofolate reductase: dfrA.
Folate <=> Tetrahydrofolate. Tetrahydrofolate + 2 NAD+ <=> Folate + 2 NADH + 2 H+ (R00937, EC 1.5.1.3). Catalysed by dihydrofolate reductase: dfrA.
Tetrahydrofolate <=> Folinic acid. Folinic acid + L-Glutamate <=> Tetrahydrofolate + N-Formyl-L-glutamate (R03189, EC 2.1.2.5). Catalysed by glutamate formiminotransferase / 5-formyltetrahydrofolate cyclo-ligase: ftcD.
Folinic acid <=> 5,10-Methenyltetrahydrofolate. ATP + Folinic acid + H+ <=> ADP + Orthophosphate + 5,10-Methenyltetrahydrofolate (R02301, EC 6.3.3.2). Catalysed by glutamate formiminotransferase / 5-formyltetrahydrofolate cyclo-ligase: ftcD; 5-formyltetrahydrofolate cyclo-ligase: yqgN (NCTC3168_00913).
Tetrahydrofolate <=> 10-Formyltetrahydrofolate. L-Methionyl-tRNA + 10-Formyltetrahydrofolate <=> Tetrahydrofolate + N-Formylmethionyl-tRNA (R03940, EC 2.1.2.9). Catalysed by methionyl-tRNA formyltransferase: fmt (NCTC3168_00258).
Tetrahydrofolate <=> 5,10-Methenyltetrahydrofolate. 5'-Phosphoribosylglycinamide + 5,10-Methenyltetrahydrofolate + H2O <=> 5'-Phosphoribosyl-N-formylglycinamide + Tetrahydrofolate (R04326, EC 2.1.2.2). Catalysed by phosphoribosylglycinamide formyltransferase 1: purN.
Folate <=> Tetrahydrofolate. Tetrahydrofolate + 2 NADP+ <=> Folate + 2 NADPH + 2 H+ (R00940, EC 1.5.1.3). Catalysed by dihydrofolate reductase: dfrA.
Dihydrofolate <=> Folate. Dihydrofolate + NADP+ <=> Folate + NADPH + H+ (R02236, EC 1.5.1.3). Catalysed by dihydrofolate reductase: dfrA.
Adenosine <=> Adenine. Adenosine + Orthophosphate <=> Adenine + alpha-D-Ribose 1-phosphate (R01561, EC 2.4.2.1). Catalysed by purine-nucleoside phosphorylase: punA; purine-nucleoside phosphorylase: deoD_2.
AMP <=> Adenine. AMP + Diphosphate <=> Adenine + 5-Phospho-alpha-D-ribose 1-diphosphate (R00190, EC 2.4.2.7). Catalysed by adenine phosphoribosyltransferase: apt (NCTC3168_01872).
dATP <=> dADP. dATP + Pyruvate <=> dADP + Phosphoenolpyruvate (R01138, EC 2.7.1.40). Catalysed by pyruvate kinase: pyk.
dADP <=> dAMP. ATP + dAMP <=> ADP + dADP (R01547, EC 2.7.4.3). Catalysed by adenylate kinase: adk.
Deoxyadenosine <=> Deoxyinosine. Deoxyadenosine + H2O <=> Deoxyinosine + Ammonia (R02556, EC 3.5.4.4). Catalysed by adenosine deaminase: add.
Deoxyadenosine <=> Adenine. Deoxyadenosine + Orthophosphate <=> Adenine + 2-Deoxy-D-ribose 1-phosphate (R02557, EC 2.4.2.1). Catalysed by purine-nucleoside phosphorylase: punA; purine-nucleoside phosphorylase: deoD_2.
ATP <=> dATP. ATP + Formate <=> dATP + CO2 + H2O (R11634, EC 1.1.98.6). Catalysed by ribonucleoside-triphosphate reductase (formate): nrdD_1.
L-Methionine <=> L-Methionine S-oxide. L-Methionine + Thioredoxin disulfide + H2O <=> L-Methionine S-oxide + Thioredoxin (R02025, EC 1.8.4.14). Catalysed by L-methionine (R)-S-oxide reductase: msrC (NCTC3168_01929).
1-(5'-Phosphoribosyl)-5-amino-4-imidazolecarboxamide <=> 5-Amino-4-imidazolecarboxyamide. 1-(5'-Phosphoribosyl)-5-amino-4-imidazolecarboxamide + Diphosphate <=> 5-Amino-4-imidazolecarboxyamide + 5-Phospho-alpha-D-ribose 1-diphosphate (R04378, EC 2.4.2.7). Catalysed by adenine phosphoribosyltransferase: apt.
Hypoxanthine <=> Deoxyinosine. Deoxyinosine + Orthophosphate <=> Hypoxanthine + 2-Deoxy-D-ribose 1-phosphate (R02748, EC 2.4.2.1). Catalysed by purine-nucleoside phosphorylase: punA; purine-nucleoside phosphorylase: deoD_2.
IMP <=> Hypoxanthine. IMP + Diphosphate <=> Hypoxanthine + 5-Phospho-alpha-D-ribose 1-diphosphate (R01132, EC 2.4.2.8). Catalysed by hypoxanthine phosphoribosyltransferase: hpt.
IMP <=> GMP. IMP + Ammonia + NADP+ <=> GMP + NADPH + H+ (R01134, EC 1.7.1.7). Catalysed by GMP reductase: guaC (NCTC3168_01666).
Dimethylallyl diphosphate <=> tRNA containing 6-isopentenyladenosine. Dimethylallyl diphosphate + tRNA adenine <=> Diphosphate + tRNA containing 6-isopentenyladenosine (R01122, EC 2.5.1.75). Catalysed by tRNA dimethylallyltransferase: miaA (NCTC3168_01899).
3-Methyl-2-oxobutanoic acid <=> L-Valine. L-Valine + Pyruvate <=> 3-Methyl-2-oxobutanoic acid + L-Alanine (R01215, EC 2.6.1.66). Catalysed by alanine-synthesizing transaminase: aspC.
2-Oxobutanoate <=> Propanoyl-CoA. 2-Oxobutanoate + CoA <=> Propanoyl-CoA + Formate (R06987, EC 2.3.1.54). Catalysed by formate C-acetyltransferase: pfl.
D-Fructose <=> D-Fructose 6-phosphate. ATP + D-Fructose <=> ADP + D-Fructose 6-phosphate (R00760, EC 2.7.1.4). Catalysed by fructokinase: scrK (NCTC3168_01134).
D-Fructose 1-phosphate <=> Glycerone phosphate. D-Fructose 1-phosphate <=> Glycerone phosphate + D-Glyceraldehyde (R02568, EC 4.1.2.13). Catalysed by fructose-bisphosphate aldolase, class II: fbaA.
D-Fructose 1-phosphate <=> D-Fructose 1,6-bisphosphate. ATP + D-Fructose 1-phosphate <=> ADP + D-Fructose 1,6-bisphosphate (R13203, EC 2.7.1.56). Catalysed by 1-phosphofructokinase: fruK (NCTC3168_01620).
D-Mannose <=> D-Mannose 6-phosphate. Protein N(pi)-phospho-L-histidine + D-Mannose <=> Protein histidine + D-Mannose 6-phosphate (R02630, EC 2.7.1.191). Catalysed by mannose PTS system EIIA component: manX_2 (NCTC3168_00706); mannose PTS system EIIAB component: manL (NCTC3168_00312); mannose PTS system EIIC component: manY_1 (NCTC3168_00313), manY_2 (NCTC3168_00530), agaC (NCTC3168_00708); mannose PTS system EIID component: manZ_1 (NCTC3168_00314), manZ_3 (NCTC3168_00707).
D-Fructose <=> D-Fructose 1-phosphate. Protein N(pi)-phospho-L-histidine + D-Fructose <=> Protein histidine + D-Fructose 1-phosphate (R03232, EC 2.7.1.202). Catalysed by fructose PTS system EIIBC or EIIC component: fruA (NCTC3168_01621).
alpha-D-Glucose <=> beta-D-Glucose (R01602, EC 5.1.3.3). Catalysed by aldose 1-epimerase: galM.
beta-D-Glucose <=> beta-D-Glucose 6-phosphate. ATP + beta-D-Glucose <=> ADP + beta-D-Glucose 6-phosphate (R01600, EC 2.7.1.2). Catalysed by glucokinase: glcK.
alpha-D-Glucose <=> Dextrin. Dextrin + H2O <=> D-Glucose + Dextrin (R01791, EC 3.2.1.10). Catalysed by oligo-1,6-glucosidase: malL (NCTC3168_01044).
CMP <=> Cytidine. CMP + H2O <=> Cytidine + Orthophosphate (R00511, EC 3.1.3.-). Catalysed by pyrimidine 5'-nucleotidase: yfnB (NCTC3168_01610).
Cytidine <=> Uridine. Cytidine + H2O <=> Uridine + Ammonia (R01878, EC 3.5.4.5). Catalysed by cytidine deaminase: cdd (NCTC3168_01470).
Cytidine <=> Cytosine. Cytidine + Orthophosphate <=> Cytosine + alpha-D-Ribose 1-phosphate (R02296, EC 2.4.2.2). Catalysed by pyrimidine-nucleoside phosphorylase: deoA.
CMP <=> Cytidine. ATP + Cytidine <=> ADP + CMP (R00513, EC 2.7.1.48). Catalysed by uridine kinase: udK (NCTC3168_01931).
CMP <=> Cytidine. UTP + Cytidine <=> UDP + CMP (R00516). Catalysed by uridine kinase: udK.
CMP <=> Cytidine. GTP + Cytidine <=> GDP + CMP (R00517, EC 2.7.1.48). Catalysed by uridine kinase: udK.
CMP <=> Cytidine. dATP + Cytidine <=> dADP + CMP (R01548). Catalysed by uridine kinase: udK.
CMP <=> Cytidine. dGTP + Cytidine <=> dGDP + CMP (R02091). Catalysed by uridine kinase: udK.
CMP <=> Cytidine. dCTP + Cytidine <=> dCDP + CMP (R02371). Catalysed by uridine kinase: udK.
CMP <=> Cytidine. dUTP + Cytidine <=> dUDP + CMP (R02372). Catalysed by uridine kinase: udK.
CDP <=> CMP. ATP + CMP <=> ADP + CDP (R00512, EC 2.7.4.25). Catalysed by CMP/dCMP kinase: cmk (NCTC3168_01502).
dUDP <=> dUMP. ATP + dUMP <=> ADP + dUDP (R02098, EC 2.7.4.9). Catalysed by dTMP kinase: tmk.
dUMP <=> dCMP. dCMP + H2O <=> dUMP + Ammonia (R01663, EC 3.5.4.12). Catalysed by dCMP deaminase: NCTC3168_01507.
dUTP <=> UTP. UTP + Formate <=> dUTP + CO2 + H2O (R11635, EC 1.1.98.6). Catalysed by ribonucleoside-triphosphate reductase (formate): nrdD_1.
CTP <=> dCTP. CTP + Formate <=> dCTP + CO2 + H2O (R11636, EC 1.1.98.6). Catalysed by ribonucleoside-triphosphate reductase (formate): nrdD_1.
L-Serine <=> Dehydroalanine. L-Serine <=> Dehydroalanine + H2O (R00590, EC 4.3.1.17). Catalysed by L-serine dehydratase: sdhA, sdaAB.
L-Serine <=> 5,10-Methylenetetrahydromethanopterin. L-Serine + 5,6,7,8-Tetrahydromethanopterin <=> 5,10-Methylenetetrahydromethanopterin + Glycine + H2O (R09099, EC 2.1.2.1). Catalysed by glycine hydroxymethyltransferase: glyA.
Chitobiose <=> N-Acetyl-D-glucosamine. Chitobiose + H2O <=> 2 N-Acetyl-D-glucosamine (R00022, EC 3.2.1.52). Catalysed by hexosaminidase: nagZ2, NCTC3168_00577.
Hydroxyproline <=> L-1-Pyrroline-3-hydroxy-5-carboxylate. Hydroxyproline + NAD+ <=> L-1-Pyrroline-3-hydroxy-5-carboxylate + NADH + H+ (R03291, EC 1.5.1.2). Catalysed by pyrroline-5-carboxylate reductase: proC.
Hydroxyproline <=> L-1-Pyrroline-3-hydroxy-5-carboxylate. Hydroxyproline + NADP+ <=> L-1-Pyrroline-3-hydroxy-5-carboxylate + NADPH + H+ (R03293, EC 1.5.1.2). Catalysed by pyrroline-5-carboxylate reductase: proC.
alpha-D-Ribose 1-phosphate <=> D-Ribose 5-phosphate (R01057, EC 5.4.2.2, 5.4.2.7). Catalysed by phosphoglucomutase: pgmA; phosphopentomutase: deoB (NCTC3168_01805).
UMP <=> Uridine. UMP + H2O <=> Uridine + Orthophosphate (R00963, EC 3.1.3.-). Catalysed by pyrimidine 5'-nucleotidase: yfnB.
UMP <=> Uracil. UMP + Diphosphate <=> Uracil + 5-Phospho-alpha-D-ribose 1-diphosphate (R00966, EC 2.4.2.9). Catalysed by uracil phosphoribosyltransferase: upp (NCTC3168_01262); pyrimidine operon attenuation protein / uracil phosphoribosyltransferase: pyrR (NCTC3168_01599).
UMP <=> Uridine. UTP + Uridine <=> UDP + UMP (R00967). Catalysed by uridine kinase: udK.
UMP <=> Uridine. GTP + Uridine <=> GDP + UMP (R00968, EC 2.7.1.48). Catalysed by uridine kinase: udK.
UMP <=> Uridine. ITP + Uridine <=> IDP + UMP (R00970). Catalysed by uridine kinase: udK.
UMP <=> Uridine. dGTP + Uridine <=> dGDP + UMP (R01880). Catalysed by uridine kinase: udK.
UMP <=> Uridine. dTTP + Uridine <=> dTDP + UMP (R02097). Catalysed by uridine kinase: udK.
UMP <=> Uridine. dCTP + Uridine <=> dCDP + UMP (R02327). Catalysed by uridine kinase: udK.
UMP <=> Uridine. dUTP + Uridine <=> dUDP + UMP (R02332). Catalysed by uridine kinase: udK.
Thiamin diphosphate <=> Thiamin monophosphate. Thiamin diphosphate + H2O <=> Thiamin monophosphate + Orthophosphate (R00615, EC 3.6.1.-). Catalysed by ribosome biogenesis GTPase / thiamine phosphate phosphatase: rsgA.
Thiamin diphosphate <=> Thiamin triphosphate. Thiamin diphosphate + ADP <=> Thiamin triphosphate + AMP (R11319, EC 2.7.4.3). Catalysed by adenylate kinase: adk.
Inositol 1-phosphate <=> myo-Inositol. Inositol 1-phosphate + H2O <=> myo-Inositol + Orthophosphate (R01185, EC 3.1.3.25). Catalysed by myo-inositol-1(or 4)-monophosphatase: suhB.
Menaquinone <=> Menaquinol. Menaquinone + H+ + NADH <=> Menaquinol + NAD+ (R02964, EC 1.6.5.2). Catalysed by NAD(P)H dehydrogenase (quinone): NCTC3168_01591.
UDP-N-acetylmuramoyl-L-alanyl-gamma-D-glutamyl-meso-2,6-diaminopimelate <=> UDP-N-acetylmuramoyl-L-alanyl-D-glutamyl-6-carboxy-L-lysyl-D-alanyl-D-alanine. ATP + UDP-N-acetylmuramoyl-L-alanyl-gamma-D-glutamyl-meso-2,6-diaminopimelate + D-Alanyl-D-alanine <=> ADP + Orthophosphate + UDP-N-acetylmuramoyl-L-alanyl-D-glutamyl-6-carboxy-L-lysyl-D-alanyl-D-alanine (R04617, EC 6.3.2.10). Catalysed by UDP-N-acetylmuramoyl-tripeptide--D-alanyl-D-alanine ligase: murF (NCTC3168_00098).
UDP-N-acetylmuramoyl-L-alanyl-D-glutamyl-6-carboxy-L-lysyl-D-alanyl-D-alanine <=> Undecaprenyl-diphospho-N-acetylmuramoyl-L-alanyl-D-glutamyl-meso-2,6-diaminopimeloyl-D-alanyl-D-alanine. UDP-N-acetylmuramoyl-L-alanyl-D-glutamyl-6-carboxy-L-lysyl-D-alanyl-D-alanine + di-trans,poly-cis-Undecaprenyl phosphate <=> UMP + Undecaprenyl-diphospho-N-acetylmuramoyl-L-alanyl-D-glutamyl-meso-2,6-diaminopimeloyl-D-alanyl-D-alanine (R05630, EC 2.7.8.13). Catalysed by phospho-N-acetylmuramoyl-pentapeptide-transferase: mraY (NCTC3168_00280).
Undecaprenyl-diphospho-N-acetylmuramoyl-L-alanyl-D-glutamyl-meso-2,6-diaminopimeloyl-D-alanyl-D-alanine <=> Undecaprenyl-diphospho-N-acetylmuramoyl-(N-acetylglucosamine)-L-alanyl-D-glutamyl-meso-2,6-diaminopimeloyl-D-alanyl-D-alanine. Undecaprenyl-diphospho-N-acetylmuramoyl-L-alanyl-D-glutamyl-meso-2,6-diaminopimeloyl-D-alanyl-D-alanine + UDP-N-acetyl-alpha-D-glucosamine <=> Undecaprenyl-diphospho-N-acetylmuramoyl-(N-acetylglucosamine)-L-alanyl-D-glutamyl-meso-2,6-diaminopimeloyl-D-alanyl-D-alanine + UDP (R05032, EC 2.4.1.227). Catalysed by UDP-N-acetylglucosamine--N-acetylmuramyl-(pentapeptide) pyrophosphoryl-undecaprenol N-acetylglucosamine transferase: murG (NCTC3168_00187).
Sucrose <=> D-Glucose + D-Fructose. Sucrose + H2O <=> D-Fructose + D-Glucose (R00801, EC 3.2.1.10, 3.2.1.26). Catalysed by oligo-1,6-glucosidase: malL; beta-fructofuranosidase: scrB (NCTC3168_01132).
O-Succinyl-L-homoserine <=> 2-Oxobutanoate. O-Succinyl-L-homoserine + H2O <=> 2-Oxobutanoate + Succinate + Ammonia (R00999, EC 2.5.1.48). Catalysed by cystathionine gamma-synthase: metC.
O-Succinyl-L-homoserine <=> L-Homocysteine. O-Succinyl-L-homoserine + Hydrogen sulfide <=> L-Homocysteine + Succinate (R01288, EC 2.5.1.48). Catalysed by cystathionine gamma-synthase: metC.
Nicotinate D-ribonucleotide <=> Nicotinate. Nicotinate D-ribonucleotide + Diphosphate + ADP + Orthophosphate <=> Nicotinate + 5-Phospho-alpha-D-ribose 1-diphosphate + ATP + H2O + H+ (R01724, EC 6.3.4.21). Catalysed by nicotinate phosphoribosyltransferase: NCTC3168_00274.
Nicotinate D-ribonucleoside <=> Nicotinate. Nicotinate D-ribonucleoside + Orthophosphate <=> Nicotinate + alpha-D-Ribose 1-phosphate + H+ (R02295, EC 2.4.2.1). Catalysed by purine-nucleoside phosphorylase: punA; purine-nucleoside phosphorylase: deoD_2.
NAD+ <=> NADP+. ATP + NAD+ <=> ADP + NADP+ (R00104, EC 2.7.1.23). Catalysed by NAD+ kinase: ppnK1 (NCTC3168_01748).
NAD+ <=> Nicotinamide. NAD+ + Histone N6-acetyl-L-lysine + H2O <=> Nicotinamide + Histone-L-lysine + O-Acetyl-ADP-ribose + H+ (R10633, EC 2.3.1.286). Catalysed by NAD-dependent protein deacetylase/lipoamidase: cobB (NCTC3168_01799).
NAD+ <=> Nicotinamide. NAD+ + Protein N6-acetyl-L-lysine + H2O <=> Nicotinamide + Protein lysine + O-Acetyl-ADP-ribose + H+ (R10634, EC 2.3.1.286). Catalysed by NAD-dependent protein deacetylase/lipoamidase: cobB.
dGDP <=> dGTP. dGTP + Pyruvate <=> dGDP + Phosphoenolpyruvate (R01858, EC 2.7.1.40). Catalysed by pyruvate kinase: pyk.
dGDP <=> dGMP. ATP + dGMP <=> ADP + dGDP (R02090, EC 2.7.4.8). Catalysed by guanylate kinase: gmk.
dCDP <=> dCMP. ATP + dCMP <=> ADP + dCDP (R01665, EC 2.7.4.25). Catalysed by CMP/dCMP kinase: cmk.
L-Alanine <=> Pyruvate. L-Alanine + NAD+ + H2O <=> Pyruvate + Ammonia + NADH + H+ (R00396, EC 1.4.1.1). Catalysed by alanine dehydrogenase: ald2 (NCTC3168_01296).
L-Alanine <=> D-Alanine (R00401, EC 5.1.1.1). Catalysed by alanine racemase: ala (NCTC3168_01142).
2,3-Dihydroxytoluene <=> 2-Hydroxy-6-keto-2,4-heptadienoate. 2,3-Dihydroxytoluene + Oxygen <=> 2-Hydroxy-6-keto-2,4-heptadienoate (R04089, EC 1.13.11.2). Catalysed by catechol 2,3-dioxygenase: catE.
L-Citrulline <=> L-Arginine. L-Arginine + H2O <=> L-Citrulline + Ammonia (R00552, EC 3.5.3.6). Catalysed by arginine deiminase: arcA (NCTC3168_00064).
Indole <=> L-Tryptophan. L-Serine + Indole <=> L-Tryptophan + H2O (R00674, EC 4.2.1.20). Catalysed by tryptophan synthase alpha chain: trpA; tryptophan synthase beta chain: trpB_1, trpB_2.
Pyridoxamine phosphate <=> Pyridoxamine. ATP + Pyridoxamine <=> ADP + Pyridoxamine phosphate (R02493, EC 2.7.1.35). Catalysed by pyridoxine kinase: thiD2.
O-Phospho-L-serine <=> L-Cysteine. O-Phospho-L-serine + Hydrogen sulfide <=> L-Cysteine + Orthophosphate (R07274, EC 2.5.1.47). Catalysed by cysteine synthase: cysK.
Thymine <=> Thymidine. Thymidine + Orthophosphate <=> Thymine + 2-Deoxy-D-ribose 1-phosphate (R01570, EC 2.4.2.2). Catalysed by pyrimidine-nucleoside phosphorylase: deoA.
Thymidine <=> dTMP. ATP + Thymidine <=> ADP + dTMP (R01567, EC 2.7.1.21). Catalysed by thymidine kinase: tdk (NCTC3168_01671).
Thymidine <=> dTMP. dTMP + H2O <=> Thymidine + Orthophosphate (R01569, EC 3.1.3.-). Catalysed by pyrimidine 5'-nucleotidase: yfnB.
Biotin <=> Biotinyl-5'-AMP. ATP + Biotin <=> Diphosphate + Biotinyl-5'-AMP (R01074, EC 6.3.4.15). Catalysed by BirA family transcriptional regulator, biotin operon repressor / biotin---[acetyl-CoA-carboxylase] ligase: birA (NCTC3168_01925).
Biotinyl-5'-AMP <=> Holo-[carboxylase]. Biotinyl-5'-AMP + Apo-[carboxylase] <=> AMP + Holo-[carboxylase] (R05145, EC 6.3.4.15). Catalysed by BirA family transcriptional regulator, biotin operon repressor / biotin---[acetyl-CoA-carboxylase] ligase: birA.
HCO3- <=> CO2. HCO3- + H+ <=> CO2 + H2O (R10092, EC 4.2.1.1). Catalysed by carbonic anhydrase: cah_1 (NCTC3168_00924).
Starch <=> Dextrin. Starch <=> Dextrin + Maltose (R02112, EC 3.2.1.1, 3.2.1.133). Catalysed by alpha-amylase: amyA (NCTC3168_01457); cyclomaltodextrinase / maltogenic alpha-amylase / neopullulanase: bbmA (NCTC3168_01555).
Cyclomaltodextrin <=> Maltodextrin. Cyclomaltodextrin + H2O <=> Maltodextrin (R03122, EC 3.2.1.54). Catalysed by cyclomaltodextrinase / maltogenic alpha-amylase / neopullulanase: bbmA.
Maltodextrin <=> Maltose. Maltodextrin + H2O <=> Maltose (R11262, EC 3.2.1.1, 3.2.1.133). Catalysed by alpha-amylase: amyA; cyclomaltodextrinase / maltogenic alpha-amylase / neopullulanase: bbmA.
Maltose <=> D-Glucose. Amylose + n D-Glucose <=> n Maltose (R05196, EC 2.4.1.25). Catalysed by 4-alpha-glucanotransferase: malQ.

Name of this pathway: Metabolic pathways - Streptococcus australis
KEGG pathway saup01100
